# Cardiolipin Biosynthesis CL(16:0/18:1(11Z)/18:1(11Z)/22:6(4Z,7Z,10Z,13Z,16Z,19Z)) (SMP0092642, PW093663)

Organism: Rattus norvegicus
Category: Metabolic

## Summary
Cardiolipin (CL) is an important component of the inner mitochondrial membrane where it constitutes about 20% of the total lipid composition. It is essential for the optimal function of numerous enzymes that are involved in mitochondrial energy metabolism (Wikipedia). Cardiolipin biosynthesis occurs mainly in the mitochondria, but there also exists an alternative synthesis route for CDP-diacylglycerol that takes place in the endoplasmic reticulum. This second route may supplement this pathway. All membrane-localized enzymes are coloured dark green in the image. First, dihydroxyacetone phosphate (or glycerone phosphate) from glycolysis is used by the cytosolic enzyme glycerol-3-phosphate dehydrogenase [NAD(+)] to synthesize sn-glycerol 3-phosphate. Second, the mitochondrial outer membrane enzyme glycerol-3-phosphate acyltransferase esterifies an acyl-group to the sn-1 position of sn-glycerol 3-phosphate to form 1-acyl-sn-glycerol 3-phosphate (lysophosphatidic acid or LPA). Third, the enzyme 1-acyl-sn-glycerol-3-phosphate acyltransferase converts LPA into phosphatidic acid (PA or 1,2-diacyl-sn-glycerol 3-phosphate) by esterifying an acyl-group to the sn-2 position of the glycerol backbone. PA is then transferred to the inner mitochondrial membrane to continue cardiolipin synthesis. Fourth, magnesium-dependent phosphatidate cytidylyltransferase catalyzes the conversion of PA into CDP-diacylglycerol. Fifth, CDP-diacylglycerol--glycerol-3-phosphate 3-phosphatidyltransferase synthesizes phosphatidylglycerophosphate (PGP). Sixth, phosphatidylglycerophosphatase and protein-tyrosine phosphatase dephosphorylates PGP to form phosphatidylglycerol (PG). Last, cardiolipin synthase catalyzes the synthesis of cardiolipin by transferring a phosphatidyl group from a second CDP-diacylglycerol to PG. It requires a divalent metal cation cofactor.

## Reactions
1. NADH + Dihydroxyacetone phosphate + Hydrogen Ion => NAD + Glycerol 3-phosphate; catalysed by Glycerol-3-phosphate dehydrogenase [NAD(+)], cytoplasmic (Gpd1l)
2. Palmityl-CoA + Glycerol 3-phosphate => Coenzyme A + LPA(16:0/0:0); catalysed by Glycerol-3-phosphate acyltransferase 2, mitochondrial (Gpat2)
3. LPA(16:0/0:0) + cis-Vaccenoyl-CoA => Coenzyme A + PA(16:0/18:1(11Z)); catalysed by 1-acylglycerol-3-phosphate O-acyltransferase 1
4. Transport: PA(16:0/18:1(11Z)) [Mitochondrial Outer Membrane] => PA(16:0/18:1(11Z)) [Mitochondrial Inner Membrane]
5. Cytidine triphosphate + PA(16:0/18:1(11Z)) => CDP-DG(16:0/18:1(11Z)) + Pyrophosphate; catalysed by Phosphatidate cytidylyltransferase (Cds2); EC 2.7.7.41
6. CDP-DG(16:0/18:1(11Z)) + Glycerol 3-phosphate => Cytidine monophosphate + PGP(16:0/18:1(11Z)); catalysed by CDP-diacylglycerol--glycerol-3-phosphate 3-phosphatidyltransferase (Pgs1); EC 2.7.8.5
7. Water + PGP(16:0/18:1(11Z)) => PG(16:0/18:1(11Z)) + Phosphate; catalysed by Phosphatidylglycerophosphatase and protein-tyrosine phosphatase 1 (Ptpmt1)
8. CDP-DG(18:1(11Z)/22:6(4Z,7Z,10Z,13Z,16Z,19Z)) + PG(16:0/18:1(11Z)) => Cytidine monophosphate + CL(16:0/18:1(11Z)/18:1(11Z)/22:6(4Z,7Z,10Z,13Z,16Z,19Z)); catalysed by Cardiolipin synthase (CMP-forming) (Crls1)

## Linked pathways
Glycolysis via Dihydroxyacetone phosphate

## Proteins
Phosphatidate cytidylyltransferase (Cds2, G3V8W2); Phosphatidylglycerophosphatase and protein-tyrosine phosphatase 1 (Ptpmt1, G3V7B6); CDP-diacylglycerol--glycerol-3-phosphate 3-phosphatidyltransferase (Pgs1, D4A5W8); Cardiolipin synthase (CMP-forming) (Crls1, Q5U2V5); Glycerol-3-phosphate dehydrogenase [NAD(+)] (Gpd1l, D3ZAP9); Glycerol-3-phosphate acyltransferase 2, mitochondrial (Gpat2, D3ZI76); 1-acylglycerol-3-phosphate O-acyltransferase 1

## Metabolites
CDP-DG(16:0/18:1(11Z)); CDP-DG(18:1(11Z)/22:6(4Z,7Z,10Z,13Z,16Z,19Z)); CL(16:0/18:1(11Z)/18:1(11Z)/22:6(4Z,7Z,10Z,13Z,16Z,19Z)); Coenzyme A; Cytidine monophosphate; Cytidine triphosphate; Dihydroxyacetone phosphate; Glycerol 3-phosphate; Hydrogen Ion; LPA(16:0/0:0); NAD; NADH; PA(16:0/18:1(11Z)); PG(16:0/18:1(11Z)); PGP(16:0/18:1(11Z)); Palmityl-CoA; Phosphate; Pyrophosphate; Water; cis-Vaccenoyl-CoA